One subsystem of reduced_model_S2 (LewisLabUCSD/iCHO3K), a genome-scale metabolic model of an organism or community that the file does not name: 12 reactions and 35 genes.

- h2o + o2 + metanephrine -> hydrogen peroxide + 3-methoxy-4-hydroxyphenylglycolaldehyde + methylamine in the cytosol. L-Metanephrine:Oxygen Oxidoreductase (Deaminating) (Flavin-Containing), encoded by Maob or LOC100760815.
- s-adenosyl-l-methionine + 3,4-dihydroxymandelate <-> H+ + s-adenosyl-l-homocysteine + 3-methoxy-4-hydroxymandelate in the cytosol. Catechol O-Methyltransferase, encoded by Comt or LOC100751123.
- H+ [cytosol] + 2 h2o [cytosol] + H+ [endoplasmic reticulum] + 5,6-Dihydroxyindole [cytosol] <-> hydrogen peroxide [cytosol] + 2 h2o [endoplasmic reticulum] + dopamine o-quinone [cytosol]. Peroxidase, encoded by LOC100757792 or Tpo or Prdx6 or Lpo or Epx.
- o2 + l-tyrosine -> h2o + l-dopaquinone in the cytosol. L-Tyrosine, L-Dopa:Oxygen Oxidoreductase, encoded by LOC100752294.
- 2-oxoglutarate + l-phenylalanine <-> l-glutamate(1-) + phenylpyruvate in the cytosol. phenylalanine transaminase (EC 2.6.1.1, 2.6.1.5, 2.6.1.57), encoded by Got1 or Got1l1.
- o2 + phenylpyruvate -> co2 + 2-hydroxyphenylacetate in the cytosol. Phenylpyruvate:oxygen oxidoreductase (hydroxylating,decarboxylating) (EC 1.13.11.27), encoded by Hpd or Hpdl.
- 2-oxoglutarate + l-phenylalanine <-> l-glutamate(1-) + phenylpyruvate in the mitochondrion. phenylalanine transaminase (m) (EC 2.6.1.1, 2.6.1.5, 2.6.1.57), encoded by Tat or Got2.
- H+ + l-phenylalanine -> co2 + phenethylamine in the cytosol. L-Phenylalanine carboxy-lyase (EC 4.1.1.28, 4.1.1.53), encoded by Ddc.
- h2o + o2 + phenethylamine -> ammonium + hydrogen peroxide + phenylacetaldehyde in the cytosol. Phenethylamine oxidase (EC 1.4.3.21, 1.4.3.22, 1.4.3.4), encoded by Aoc2 or LOC100760815 or LOC100763954 or Maob or Aoc2 or LOC100771382 or Aoc3.
- h2o + NAD+ + phenylacetaldehyde <-> 2 H+ + NADH + phenylacetic acid in the cytosol. Phenylacetaldehyde:NAD+ oxidoreductase Phenylalanine metabolism / Styrene degradation EC:1.2.1.5 EC:1.2.1.39, encoded by Aldh1a3 or LOC100755596 or LOC100761706 or LOC100768654 or LOC100757658 or LOC100757371 or LOC100768367 or Aldh7a1 or Aldh9a1 or Aldh3b2 or Aldh1a2 or LOC100756470 or Aldh8a1.
- atp c10h12n5o13p3 + CoA + phenylacetic acid -> amp c10h12n5o7p + diphosphate + phenylacetyl-coa in the cytosol. phenylacetate-CoA ligase (EC 6.2.1.30), no gene assigned.
- glycine + phenylacetyl-coa -> H+ + CoA + phenylacetylglycine in the cytosol. Glycine N-Acyltransferase, encoded by LOC100774725.

Subsystem: PHENYLALANINE METABOLISM